Fatty acid activation (cytosolic) in Homo sapiens (part 1 of 6)
Subsystem of ecModel (SysBioChalmers/EnzymeConstrained_humanModels), a genome-scale metabolic model of Homo sapiens. It holds 1286 reactions and 17 genes.

- ATP + CoA + oleate => pmet_HMR_0263 in the cytosol. (arm), encoded by ACSL4 or ACSBG1 or ACSL3 or ACSBG2 or SLC27A2 or ACSL1 or ACSL6 or ACSL5 or MEIKIN.
- 0.0095785 prot_O60488 [extracellular] + pmet_HMR_0263 [cytosol] => AMP [cytosol] + oleoyl-CoA [cytosol] + PPi [cytosol]. (No1), encoded by ACSL4.
- 0.0095785 prot_Q96GR2 [extracellular] + pmet_HMR_0263 [cytosol] => AMP [cytosol] + oleoyl-CoA [cytosol] + PPi [cytosol]. (No2), encoded by ACSBG1.
- 0.0095785 prot_O95573 [extracellular] + pmet_HMR_0263 [cytosol] => AMP [cytosol] + oleoyl-CoA [cytosol] + PPi [cytosol]. (No3), encoded by ACSL3.
- 0.0095785 prot_Q5FVE4 [extracellular] + pmet_HMR_0263 [cytosol] => AMP [cytosol] + oleoyl-CoA [cytosol] + PPi [cytosol]. (No4), encoded by ACSBG2.
- 0.0095785 prot_O14975 [extracellular] + pmet_HMR_0263 [cytosol] => AMP [cytosol] + oleoyl-CoA [cytosol] + PPi [cytosol]. (No5), encoded by SLC27A2.
- 0.0095785 prot_P33121 [extracellular] + pmet_HMR_0263 [cytosol] => AMP [cytosol] + oleoyl-CoA [cytosol] + PPi [cytosol]. (No6), encoded by ACSL1.
- 0.0095785 prot_Q9UKU0 [extracellular] + pmet_HMR_0263 [cytosol] => AMP [cytosol] + oleoyl-CoA [cytosol] + PPi [cytosol]. (No7), encoded by ACSL6.
- 0.0095785 prot_Q9ULC5 [extracellular] + pmet_HMR_0263 [cytosol] => AMP [cytosol] + oleoyl-CoA [cytosol] + PPi [cytosol]. (No8), encoded by ACSL5.
- 0.0095785 prot_A0A087WXM9 [extracellular] + pmet_HMR_0263 [cytosol] => AMP [cytosol] + oleoyl-CoA [cytosol] + PPi [cytosol]. (No9), encoded by MEIKIN.
- AMP + butyryl-CoA + PPi => pmet_HMR_0156 in the cytosol. (arm), encoded by ACSM3 or ACSM2B or ACSM1 or ACSM5 or ACSM2A or ACSM4.
- pmet_HMR_0156 [cytosol] + 4.5914e-06 prot_Q53FZ2 [extracellular] => ATP [cytosol] + butyrate [cytosol] + CoA [cytosol]. (No1), encoded by ACSM3.
- ATP + butyrate + CoA => pmet_HMR_0156_REV in the cytosol. (reversible) (arm), encoded by ACSM3 or ACSM2B or ACSM1 or ACSM5 or ACSM2A or ACSM4.
- 4.5914e-06 prot_Q53FZ2 [extracellular] + pmet_HMR_0156_REV [cytosol] => AMP [cytosol] + butyryl-CoA [cytosol] + PPi [cytosol]. (reversible) (No1), encoded by ACSM3.
- 4.5914e-06 prot_Q68CK6 [extracellular] + pmet_HMR_0156_REV [cytosol] => AMP [cytosol] + butyryl-CoA [cytosol] + PPi [cytosol]. (reversible) (No2), encoded by ACSM2B.
- 4.5914e-06 prot_Q08AH1 [extracellular] + pmet_HMR_0156_REV [cytosol] => AMP [cytosol] + butyryl-CoA [cytosol] + PPi [cytosol]. (reversible) (No3), encoded by ACSM1.
- 4.5914e-06 prot_Q6NUN0 [extracellular] + pmet_HMR_0156_REV [cytosol] => AMP [cytosol] + butyryl-CoA [cytosol] + PPi [cytosol]. (reversible) (No4), encoded by ACSM5.
- 4.5914e-06 prot_Q08AH3 [extracellular] + pmet_HMR_0156_REV [cytosol] => AMP [cytosol] + butyryl-CoA [cytosol] + PPi [cytosol]. (reversible) (No5), encoded by ACSM2A.
- 4.5914e-06 prot_P0C7M7 [extracellular] + pmet_HMR_0156_REV [cytosol] => AMP [cytosol] + butyryl-CoA [cytosol] + PPi [cytosol]. (reversible) (No6), encoded by ACSM4.
- pmet_HMR_0156 [cytosol] + 4.5914e-06 prot_Q68CK6 [extracellular] => ATP [cytosol] + butyrate [cytosol] + CoA [cytosol]. (No2), encoded by ACSM2B.
- pmet_HMR_0156 [cytosol] + 4.5914e-06 prot_Q08AH1 [extracellular] => ATP [cytosol] + butyrate [cytosol] + CoA [cytosol]. (No3), encoded by ACSM1.
- pmet_HMR_0156 [cytosol] + 4.5914e-06 prot_Q6NUN0 [extracellular] => ATP [cytosol] + butyrate [cytosol] + CoA [cytosol]. (No4), encoded by ACSM5.
- pmet_HMR_0156 [cytosol] + 4.5914e-06 prot_Q08AH3 [extracellular] => ATP [cytosol] + butyrate [cytosol] + CoA [cytosol]. (No5), encoded by ACSM2A.
- pmet_HMR_0156 [cytosol] + 4.5914e-06 prot_P0C7M7 [extracellular] => ATP [cytosol] + butyrate [cytosol] + CoA [cytosol]. (No6), encoded by ACSM4.
- AMP + pentanoyl-CoA + PPi => pmet_HMR_0165 in the cytosol. (arm), encoded by ACSM3 or ACSM2B or ACSM1 or ACSM5 or ACSM2A or ACSM4.
- 4.5914e-06 prot_Q53FZ2 [extracellular] + pmet_HMR_0165 [cytosol] => ATP [cytosol] + CoA [cytosol] + valeric acid [cytosol]. (No1), encoded by ACSM3.
- ATP + CoA + valeric acid => pmet_HMR_0165_REV in the cytosol. (reversible) (arm), encoded by ACSM3 or ACSM2B or ACSM1 or ACSM5 or ACSM2A or ACSM4.
- 4.5914e-06 prot_Q53FZ2 [extracellular] + pmet_HMR_0165_REV [cytosol] => AMP [cytosol] + pentanoyl-CoA [cytosol] + PPi [cytosol]. (reversible) (No1), encoded by ACSM3.
- 4.5914e-06 prot_Q68CK6 [extracellular] + pmet_HMR_0165_REV [cytosol] => AMP [cytosol] + pentanoyl-CoA [cytosol] + PPi [cytosol]. (reversible) (No2), encoded by ACSM2B.
- 4.5914e-06 prot_Q08AH1 [extracellular] + pmet_HMR_0165_REV [cytosol] => AMP [cytosol] + pentanoyl-CoA [cytosol] + PPi [cytosol]. (reversible) (No3), encoded by ACSM1.
- 4.5914e-06 prot_Q6NUN0 [extracellular] + pmet_HMR_0165_REV [cytosol] => AMP [cytosol] + pentanoyl-CoA [cytosol] + PPi [cytosol]. (reversible) (No4), encoded by ACSM5.
- 4.5914e-06 prot_Q08AH3 [extracellular] + pmet_HMR_0165_REV [cytosol] => AMP [cytosol] + pentanoyl-CoA [cytosol] + PPi [cytosol]. (reversible) (No5), encoded by ACSM2A.
- 4.5914e-06 prot_P0C7M7 [extracellular] + pmet_HMR_0165_REV [cytosol] => AMP [cytosol] + pentanoyl-CoA [cytosol] + PPi [cytosol]. (reversible) (No6), encoded by ACSM4.
- 4.5914e-06 prot_Q68CK6 [extracellular] + pmet_HMR_0165 [cytosol] => ATP [cytosol] + CoA [cytosol] + valeric acid [cytosol]. (No2), encoded by ACSM2B.
- 4.5914e-06 prot_Q08AH1 [extracellular] + pmet_HMR_0165 [cytosol] => ATP [cytosol] + CoA [cytosol] + valeric acid [cytosol]. (No3), encoded by ACSM1.
- 4.5914e-06 prot_Q6NUN0 [extracellular] + pmet_HMR_0165 [cytosol] => ATP [cytosol] + CoA [cytosol] + valeric acid [cytosol]. (No4), encoded by ACSM5.
- 4.5914e-06 prot_Q08AH3 [extracellular] + pmet_HMR_0165 [cytosol] => ATP [cytosol] + CoA [cytosol] + valeric acid [cytosol]. (No5), encoded by ACSM2A.
- 4.5914e-06 prot_P0C7M7 [extracellular] + pmet_HMR_0165 [cytosol] => ATP [cytosol] + CoA [cytosol] + valeric acid [cytosol]. (No6), encoded by ACSM4.
- AMP + hexanoyl-CoA + PPi => pmet_HMR_0168 in the cytosol. (arm), encoded by ACSM3 or ACSM2B or ACSM1 or ACSM5 or ACSM2A or ACSM4.
- 4.5914e-06 prot_Q53FZ2 [extracellular] + pmet_HMR_0168 [cytosol] => ATP [cytosol] + CoA [cytosol] + hexanoic acid [cytosol]. (No1), encoded by ACSM3.
- ATP + CoA + hexanoic acid => pmet_HMR_0168_REV in the cytosol. (reversible) (arm), encoded by ACSM3 or ACSM2B or ACSM1 or ACSM5 or ACSM2A or ACSM4.
- 4.5914e-06 prot_Q53FZ2 [extracellular] + pmet_HMR_0168_REV [cytosol] => AMP [cytosol] + hexanoyl-CoA [cytosol] + PPi [cytosol]. (reversible) (No1), encoded by ACSM3.
- 4.5914e-06 prot_Q68CK6 [extracellular] + pmet_HMR_0168_REV [cytosol] => AMP [cytosol] + hexanoyl-CoA [cytosol] + PPi [cytosol]. (reversible) (No2), encoded by ACSM2B.
- 4.5914e-06 prot_Q08AH1 [extracellular] + pmet_HMR_0168_REV [cytosol] => AMP [cytosol] + hexanoyl-CoA [cytosol] + PPi [cytosol]. (reversible) (No3), encoded by ACSM1.
- 4.5914e-06 prot_Q6NUN0 [extracellular] + pmet_HMR_0168_REV [cytosol] => AMP [cytosol] + hexanoyl-CoA [cytosol] + PPi [cytosol]. (reversible) (No4), encoded by ACSM5.
- 4.5914e-06 prot_Q08AH3 [extracellular] + pmet_HMR_0168_REV [cytosol] => AMP [cytosol] + hexanoyl-CoA [cytosol] + PPi [cytosol]. (reversible) (No5), encoded by ACSM2A.
- 4.5914e-06 prot_P0C7M7 [extracellular] + pmet_HMR_0168_REV [cytosol] => AMP [cytosol] + hexanoyl-CoA [cytosol] + PPi [cytosol]. (reversible) (No6), encoded by ACSM4.
- 4.5914e-06 prot_Q68CK6 [extracellular] + pmet_HMR_0168 [cytosol] => ATP [cytosol] + CoA [cytosol] + hexanoic acid [cytosol]. (No2), encoded by ACSM2B.
- 4.5914e-06 prot_Q08AH1 [extracellular] + pmet_HMR_0168 [cytosol] => ATP [cytosol] + CoA [cytosol] + hexanoic acid [cytosol]. (No3), encoded by ACSM1.
- 4.5914e-06 prot_Q6NUN0 [extracellular] + pmet_HMR_0168 [cytosol] => ATP [cytosol] + CoA [cytosol] + hexanoic acid [cytosol]. (No4), encoded by ACSM5.
- 4.5914e-06 prot_Q08AH3 [extracellular] + pmet_HMR_0168 [cytosol] => ATP [cytosol] + CoA [cytosol] + hexanoic acid [cytosol]. (No5), encoded by ACSM2A.
- 4.5914e-06 prot_P0C7M7 [extracellular] + pmet_HMR_0168 [cytosol] => ATP [cytosol] + CoA [cytosol] + hexanoic acid [cytosol]. (No6), encoded by ACSM4.
- AMP + heptanoyl-CoA + PPi => pmet_HMR_0171 in the cytosol. (arm), encoded by ACSM3 or ACSM2B or ACSM1 or ACSM5 or ACSM2A or ACSM4.
- 4.5914e-06 prot_Q53FZ2 [extracellular] + pmet_HMR_0171 [cytosol] => ATP [cytosol] + CoA [cytosol] + heptylic acid [cytosol]. (No1), encoded by ACSM3.
- ATP + CoA + heptylic acid => pmet_HMR_0171_REV in the cytosol. (reversible) (arm), encoded by ACSM3 or ACSM2B or ACSM1 or ACSM5 or ACSM2A or ACSM4.
- 4.5914e-06 prot_Q53FZ2 [extracellular] + pmet_HMR_0171_REV [cytosol] => AMP [cytosol] + heptanoyl-CoA [cytosol] + PPi [cytosol]. (reversible) (No1), encoded by ACSM3.
- 4.5914e-06 prot_Q68CK6 [extracellular] + pmet_HMR_0171_REV [cytosol] => AMP [cytosol] + heptanoyl-CoA [cytosol] + PPi [cytosol]. (reversible) (No2), encoded by ACSM2B.
- 4.5914e-06 prot_Q08AH1 [extracellular] + pmet_HMR_0171_REV [cytosol] => AMP [cytosol] + heptanoyl-CoA [cytosol] + PPi [cytosol]. (reversible) (No3), encoded by ACSM1.
- 4.5914e-06 prot_Q6NUN0 [extracellular] + pmet_HMR_0171_REV [cytosol] => AMP [cytosol] + heptanoyl-CoA [cytosol] + PPi [cytosol]. (reversible) (No4), encoded by ACSM5.
- 4.5914e-06 prot_Q08AH3 [extracellular] + pmet_HMR_0171_REV [cytosol] => AMP [cytosol] + heptanoyl-CoA [cytosol] + PPi [cytosol]. (reversible) (No5), encoded by ACSM2A.
- 4.5914e-06 prot_P0C7M7 [extracellular] + pmet_HMR_0171_REV [cytosol] => AMP [cytosol] + heptanoyl-CoA [cytosol] + PPi [cytosol]. (reversible) (No6), encoded by ACSM4.
- 4.5914e-06 prot_Q68CK6 [extracellular] + pmet_HMR_0171 [cytosol] => ATP [cytosol] + CoA [cytosol] + heptylic acid [cytosol]. (No2), encoded by ACSM2B.
- 4.5914e-06 prot_Q08AH1 [extracellular] + pmet_HMR_0171 [cytosol] => ATP [cytosol] + CoA [cytosol] + heptylic acid [cytosol]. (No3), encoded by ACSM1.
- 4.5914e-06 prot_Q6NUN0 [extracellular] + pmet_HMR_0171 [cytosol] => ATP [cytosol] + CoA [cytosol] + heptylic acid [cytosol]. (No4), encoded by ACSM5.
- 4.5914e-06 prot_Q08AH3 [extracellular] + pmet_HMR_0171 [cytosol] => ATP [cytosol] + CoA [cytosol] + heptylic acid [cytosol]. (No5), encoded by ACSM2A.
- 4.5914e-06 prot_P0C7M7 [extracellular] + pmet_HMR_0171 [cytosol] => ATP [cytosol] + CoA [cytosol] + heptylic acid [cytosol]. (No6), encoded by ACSM4.
- AMP + octanoyl-CoA + PPi => pmet_HMR_0174 in the cytosol. (arm), encoded by ACSM3 or ACSM2B or ACSM1 or ACSM5 or ACSM2A or ACSM4.
- 4.5914e-06 prot_Q53FZ2 [extracellular] + pmet_HMR_0174 [cytosol] => ATP [cytosol] + CoA [cytosol] + octanoic acid [cytosol]. (No1), encoded by ACSM3.
- ATP + CoA + octanoic acid => pmet_HMR_0174_REV in the cytosol. (reversible) (arm), encoded by ACSM3 or ACSM2B or ACSM1 or ACSM5 or ACSM2A or ACSM4.
- 4.5914e-06 prot_Q53FZ2 [extracellular] + pmet_HMR_0174_REV [cytosol] => AMP [cytosol] + octanoyl-CoA [cytosol] + PPi [cytosol]. (reversible) (No1), encoded by ACSM3.
- 4.5914e-06 prot_Q68CK6 [extracellular] + pmet_HMR_0174_REV [cytosol] => AMP [cytosol] + octanoyl-CoA [cytosol] + PPi [cytosol]. (reversible) (No2), encoded by ACSM2B.
- 4.5914e-06 prot_Q08AH1 [extracellular] + pmet_HMR_0174_REV [cytosol] => AMP [cytosol] + octanoyl-CoA [cytosol] + PPi [cytosol]. (reversible) (No3), encoded by ACSM1.
- 4.5914e-06 prot_Q6NUN0 [extracellular] + pmet_HMR_0174_REV [cytosol] => AMP [cytosol] + octanoyl-CoA [cytosol] + PPi [cytosol]. (reversible) (No4), encoded by ACSM5.
- 4.5914e-06 prot_Q08AH3 [extracellular] + pmet_HMR_0174_REV [cytosol] => AMP [cytosol] + octanoyl-CoA [cytosol] + PPi [cytosol]. (reversible) (No5), encoded by ACSM2A.
- 4.5914e-06 prot_P0C7M7 [extracellular] + pmet_HMR_0174_REV [cytosol] => AMP [cytosol] + octanoyl-CoA [cytosol] + PPi [cytosol]. (reversible) (No6), encoded by ACSM4.
- 4.5914e-06 prot_Q68CK6 [extracellular] + pmet_HMR_0174 [cytosol] => ATP [cytosol] + CoA [cytosol] + octanoic acid [cytosol]. (No2), encoded by ACSM2B.
- 4.5914e-06 prot_Q08AH1 [extracellular] + pmet_HMR_0174 [cytosol] => ATP [cytosol] + CoA [cytosol] + octanoic acid [cytosol]. (No3), encoded by ACSM1.
- 4.5914e-06 prot_Q6NUN0 [extracellular] + pmet_HMR_0174 [cytosol] => ATP [cytosol] + CoA [cytosol] + octanoic acid [cytosol]. (No4), encoded by ACSM5.
- 4.5914e-06 prot_Q08AH3 [extracellular] + pmet_HMR_0174 [cytosol] => ATP [cytosol] + CoA [cytosol] + octanoic acid [cytosol]. (No5), encoded by ACSM2A.
- 4.5914e-06 prot_P0C7M7 [extracellular] + pmet_HMR_0174 [cytosol] => ATP [cytosol] + CoA [cytosol] + octanoic acid [cytosol]. (No6), encoded by ACSM4.
- AMP + nonanoyl-CoA + PPi => pmet_HMR_0177 in the cytosol. (arm), encoded by ACSM3 or ACSM2B or ACSM1 or ACSM5 or ACSM2A or ACSM4.
- 4.5914e-06 prot_Q53FZ2 [extracellular] + pmet_HMR_0177 [cytosol] => ATP [cytosol] + CoA [cytosol] + nonanoic acid [cytosol]. (No1), encoded by ACSM3.
- ATP + CoA + nonanoic acid => pmet_HMR_0177_REV in the cytosol. (reversible) (arm), encoded by ACSM3 or ACSM2B or ACSM1 or ACSM5 or ACSM2A or ACSM4.
- 4.5914e-06 prot_Q53FZ2 [extracellular] + pmet_HMR_0177_REV [cytosol] => AMP [cytosol] + nonanoyl-CoA [cytosol] + PPi [cytosol]. (reversible) (No1), encoded by ACSM3.
- 4.5914e-06 prot_Q68CK6 [extracellular] + pmet_HMR_0177_REV [cytosol] => AMP [cytosol] + nonanoyl-CoA [cytosol] + PPi [cytosol]. (reversible) (No2), encoded by ACSM2B.
- 4.5914e-06 prot_Q08AH1 [extracellular] + pmet_HMR_0177_REV [cytosol] => AMP [cytosol] + nonanoyl-CoA [cytosol] + PPi [cytosol]. (reversible) (No3), encoded by ACSM1.
- 4.5914e-06 prot_Q6NUN0 [extracellular] + pmet_HMR_0177_REV [cytosol] => AMP [cytosol] + nonanoyl-CoA [cytosol] + PPi [cytosol]. (reversible) (No4), encoded by ACSM5.
- 4.5914e-06 prot_Q08AH3 [extracellular] + pmet_HMR_0177_REV [cytosol] => AMP [cytosol] + nonanoyl-CoA [cytosol] + PPi [cytosol]. (reversible) (No5), encoded by ACSM2A.
- 4.5914e-06 prot_P0C7M7 [extracellular] + pmet_HMR_0177_REV [cytosol] => AMP [cytosol] + nonanoyl-CoA [cytosol] + PPi [cytosol]. (reversible) (No6), encoded by ACSM4.
- 4.5914e-06 prot_Q68CK6 [extracellular] + pmet_HMR_0177 [cytosol] => ATP [cytosol] + CoA [cytosol] + nonanoic acid [cytosol]. (No2), encoded by ACSM2B.
- 4.5914e-06 prot_Q08AH1 [extracellular] + pmet_HMR_0177 [cytosol] => ATP [cytosol] + CoA [cytosol] + nonanoic acid [cytosol]. (No3), encoded by ACSM1.
- 4.5914e-06 prot_Q6NUN0 [extracellular] + pmet_HMR_0177 [cytosol] => ATP [cytosol] + CoA [cytosol] + nonanoic acid [cytosol]. (No4), encoded by ACSM5.
- 4.5914e-06 prot_Q08AH3 [extracellular] + pmet_HMR_0177 [cytosol] => ATP [cytosol] + CoA [cytosol] + nonanoic acid [cytosol]. (No5), encoded by ACSM2A.
- 4.5914e-06 prot_P0C7M7 [extracellular] + pmet_HMR_0177 [cytosol] => ATP [cytosol] + CoA [cytosol] + nonanoic acid [cytosol]. (No6), encoded by ACSM4.
- AMP + decanoyl-CoA + PPi => pmet_HMR_0180 in the cytosol. (arm), encoded by ACSM3 or ACSM2B or ACSM1 or ACSM5 or ACSM2A or ACSM4.
- 4.5914e-06 prot_Q53FZ2 [extracellular] + pmet_HMR_0180 [cytosol] => ATP [cytosol] + CoA [cytosol] + decanoic acid [cytosol]. (No1), encoded by ACSM3.
- ATP + CoA + decanoic acid => pmet_HMR_0180_REV in the cytosol. (reversible) (arm), encoded by ACSM3 or ACSM2B or ACSM1 or ACSM5 or ACSM2A or ACSM4.
- 4.5914e-06 prot_Q53FZ2 [extracellular] + pmet_HMR_0180_REV [cytosol] => AMP [cytosol] + decanoyl-CoA [cytosol] + PPi [cytosol]. (reversible) (No1), encoded by ACSM3.
- 4.5914e-06 prot_Q68CK6 [extracellular] + pmet_HMR_0180_REV [cytosol] => AMP [cytosol] + decanoyl-CoA [cytosol] + PPi [cytosol]. (reversible) (No2), encoded by ACSM2B.
- 4.5914e-06 prot_Q08AH1 [extracellular] + pmet_HMR_0180_REV [cytosol] => AMP [cytosol] + decanoyl-CoA [cytosol] + PPi [cytosol]. (reversible) (No3), encoded by ACSM1.
- 4.5914e-06 prot_Q6NUN0 [extracellular] + pmet_HMR_0180_REV [cytosol] => AMP [cytosol] + decanoyl-CoA [cytosol] + PPi [cytosol]. (reversible) (No4), encoded by ACSM5.
- 4.5914e-06 prot_Q08AH3 [extracellular] + pmet_HMR_0180_REV [cytosol] => AMP [cytosol] + decanoyl-CoA [cytosol] + PPi [cytosol]. (reversible) (No5), encoded by ACSM2A.
- 4.5914e-06 prot_P0C7M7 [extracellular] + pmet_HMR_0180_REV [cytosol] => AMP [cytosol] + decanoyl-CoA [cytosol] + PPi [cytosol]. (reversible) (No6), encoded by ACSM4.
- 4.5914e-06 prot_Q68CK6 [extracellular] + pmet_HMR_0180 [cytosol] => ATP [cytosol] + CoA [cytosol] + decanoic acid [cytosol]. (No2), encoded by ACSM2B.
- 4.5914e-06 prot_Q08AH1 [extracellular] + pmet_HMR_0180 [cytosol] => ATP [cytosol] + CoA [cytosol] + decanoic acid [cytosol]. (No3), encoded by ACSM1.
- 4.5914e-06 prot_Q6NUN0 [extracellular] + pmet_HMR_0180 [cytosol] => ATP [cytosol] + CoA [cytosol] + decanoic acid [cytosol]. (No4), encoded by ACSM5.
- 4.5914e-06 prot_Q08AH3 [extracellular] + pmet_HMR_0180 [cytosol] => ATP [cytosol] + CoA [cytosol] + decanoic acid [cytosol]. (No5), encoded by ACSM2A.
- 4.5914e-06 prot_P0C7M7 [extracellular] + pmet_HMR_0180 [cytosol] => ATP [cytosol] + CoA [cytosol] + decanoic acid [cytosol]. (No6), encoded by ACSM4.
- AMP + PPi + undecanoyl-CoA => pmet_HMR_0184 in the cytosol. (arm), encoded by ACSM3 or ACSM2B or ACSM1 or ACSM5 or ACSM2A or ACSM4.
- 4.5914e-06 prot_Q53FZ2 [extracellular] + pmet_HMR_0184 [cytosol] => ATP [cytosol] + CoA [cytosol] + undecylic acid [cytosol]. (No1), encoded by ACSM3.
- ATP + CoA + undecylic acid => pmet_HMR_0184_REV in the cytosol. (reversible) (arm), encoded by ACSM3 or ACSM2B or ACSM1 or ACSM5 or ACSM2A or ACSM4.
- 4.5914e-06 prot_Q53FZ2 [extracellular] + pmet_HMR_0184_REV [cytosol] => AMP [cytosol] + PPi [cytosol] + undecanoyl-CoA [cytosol]. (reversible) (No1), encoded by ACSM3.
- 4.5914e-06 prot_Q68CK6 [extracellular] + pmet_HMR_0184_REV [cytosol] => AMP [cytosol] + PPi [cytosol] + undecanoyl-CoA [cytosol]. (reversible) (No2), encoded by ACSM2B.
- 4.5914e-06 prot_Q08AH1 [extracellular] + pmet_HMR_0184_REV [cytosol] => AMP [cytosol] + PPi [cytosol] + undecanoyl-CoA [cytosol]. (reversible) (No3), encoded by ACSM1.
- 4.5914e-06 prot_Q6NUN0 [extracellular] + pmet_HMR_0184_REV [cytosol] => AMP [cytosol] + PPi [cytosol] + undecanoyl-CoA [cytosol]. (reversible) (No4), encoded by ACSM5.
- 4.5914e-06 prot_Q08AH3 [extracellular] + pmet_HMR_0184_REV [cytosol] => AMP [cytosol] + PPi [cytosol] + undecanoyl-CoA [cytosol]. (reversible) (No5), encoded by ACSM2A.
- 4.5914e-06 prot_P0C7M7 [extracellular] + pmet_HMR_0184_REV [cytosol] => AMP [cytosol] + PPi [cytosol] + undecanoyl-CoA [cytosol]. (reversible) (No6), encoded by ACSM4.
- 4.5914e-06 prot_Q68CK6 [extracellular] + pmet_HMR_0184 [cytosol] => ATP [cytosol] + CoA [cytosol] + undecylic acid [cytosol]. (No2), encoded by ACSM2B.
- 4.5914e-06 prot_Q08AH1 [extracellular] + pmet_HMR_0184 [cytosol] => ATP [cytosol] + CoA [cytosol] + undecylic acid [cytosol]. (No3), encoded by ACSM1.
- 4.5914e-06 prot_Q6NUN0 [extracellular] + pmet_HMR_0184 [cytosol] => ATP [cytosol] + CoA [cytosol] + undecylic acid [cytosol]. (No4), encoded by ACSM5.
- 4.5914e-06 prot_Q08AH3 [extracellular] + pmet_HMR_0184 [cytosol] => ATP [cytosol] + CoA [cytosol] + undecylic acid [cytosol]. (No5), encoded by ACSM2A.
- 4.5914e-06 prot_P0C7M7 [extracellular] + pmet_HMR_0184 [cytosol] => ATP [cytosol] + CoA [cytosol] + undecylic acid [cytosol]. (No6), encoded by ACSM4.
- AMP + lauroyl-CoA + PPi => pmet_HMR_0188 in the cytosol. (arm), encoded by ACSL4 or ACSBG1 or ACSL3 or ACSBG2 or SLC27A2 or ACSL1 or ACSL6 or ACSL5 or MEIKIN.
- pmet_HMR_0188 [cytosol] + 0.00023148 prot_O60488 [extracellular] => ATP [cytosol] + CoA [cytosol] + lauric acid [cytosol]. (No1), encoded by ACSL4.
- ATP + CoA + lauric acid => pmet_HMR_0188_REV in the cytosol. (reversible) (arm), encoded by ACSL4 or ACSBG1 or ACSL3 or ACSBG2 or SLC27A2 or ACSL1 or ACSL6 or ACSL5 or MEIKIN.
- 0.0095785 prot_O60488 [extracellular] + pmet_HMR_0188_REV [cytosol] => AMP [cytosol] + lauroyl-CoA [cytosol] + PPi [cytosol]. (reversible) (No1), encoded by ACSL4.
- 0.0095785 prot_Q96GR2 [extracellular] + pmet_HMR_0188_REV [cytosol] => AMP [cytosol] + lauroyl-CoA [cytosol] + PPi [cytosol]. (reversible) (No2), encoded by ACSBG1.
- 0.0095785 prot_O95573 [extracellular] + pmet_HMR_0188_REV [cytosol] => AMP [cytosol] + lauroyl-CoA [cytosol] + PPi [cytosol]. (reversible) (No3), encoded by ACSL3.
- 0.0095785 prot_Q5FVE4 [extracellular] + pmet_HMR_0188_REV [cytosol] => AMP [cytosol] + lauroyl-CoA [cytosol] + PPi [cytosol]. (reversible) (No4), encoded by ACSBG2.
- 0.0095785 prot_O14975 [extracellular] + pmet_HMR_0188_REV [cytosol] => AMP [cytosol] + lauroyl-CoA [cytosol] + PPi [cytosol]. (reversible) (No5), encoded by SLC27A2.
- 0.0095785 prot_P33121 [extracellular] + pmet_HMR_0188_REV [cytosol] => AMP [cytosol] + lauroyl-CoA [cytosol] + PPi [cytosol]. (reversible) (No6), encoded by ACSL1.
- 0.0095785 prot_Q9UKU0 [extracellular] + pmet_HMR_0188_REV [cytosol] => AMP [cytosol] + lauroyl-CoA [cytosol] + PPi [cytosol]. (reversible) (No7), encoded by ACSL6.
- 0.0095785 prot_Q9ULC5 [extracellular] + pmet_HMR_0188_REV [cytosol] => AMP [cytosol] + lauroyl-CoA [cytosol] + PPi [cytosol]. (reversible) (No8), encoded by ACSL5.
- 0.0095785 prot_A0A087WXM9 [extracellular] + pmet_HMR_0188_REV [cytosol] => AMP [cytosol] + lauroyl-CoA [cytosol] + PPi [cytosol]. (reversible) (No9), encoded by MEIKIN.
- pmet_HMR_0188 [cytosol] + 0.00023148 prot_Q96GR2 [extracellular] => ATP [cytosol] + CoA [cytosol] + lauric acid [cytosol]. (No2), encoded by ACSBG1.
- pmet_HMR_0188 [cytosol] + 0.00023148 prot_O95573 [extracellular] => ATP [cytosol] + CoA [cytosol] + lauric acid [cytosol]. (No3), encoded by ACSL3.
- pmet_HMR_0188 [cytosol] + 0.00023148 prot_Q5FVE4 [extracellular] => ATP [cytosol] + CoA [cytosol] + lauric acid [cytosol]. (No4), encoded by ACSBG2.
- pmet_HMR_0188 [cytosol] + 0.00023148 prot_O14975 [extracellular] => ATP [cytosol] + CoA [cytosol] + lauric acid [cytosol]. (No5), encoded by SLC27A2.
- pmet_HMR_0188 [cytosol] + 0.00023148 prot_P33121 [extracellular] => ATP [cytosol] + CoA [cytosol] + lauric acid [cytosol]. (No6), encoded by ACSL1.
- pmet_HMR_0188 [cytosol] + 0.00023148 prot_Q9UKU0 [extracellular] => ATP [cytosol] + CoA [cytosol] + lauric acid [cytosol]. (No7), encoded by ACSL6.
- pmet_HMR_0188 [cytosol] + 0.00023148 prot_Q9ULC5 [extracellular] => ATP [cytosol] + CoA [cytosol] + lauric acid [cytosol]. (No8), encoded by ACSL5.
- pmet_HMR_0188 [cytosol] + 0.00023148 prot_A0A087WXM9 [extracellular] => ATP [cytosol] + CoA [cytosol] + lauric acid [cytosol]. (No9), encoded by MEIKIN.
- AMP + PPi + tridecanoyl-CoA => pmet_HMR_0192 in the cytosol. (arm), encoded by ACSL4 or ACSBG1 or ACSL3 or ACSBG2 or SLC27A2 or ACSL1 or ACSL6 or ACSL5 or MEIKIN.
- 0.00023148 prot_O60488 [extracellular] + pmet_HMR_0192 [cytosol] => ATP [cytosol] + CoA [cytosol] + tridecylic acid [cytosol]. (No1), encoded by ACSL4.
- ATP + CoA + tridecylic acid => pmet_HMR_0192_REV in the cytosol. (reversible) (arm), encoded by ACSL4 or ACSBG1 or ACSL3 or ACSBG2 or SLC27A2 or ACSL1 or ACSL6 or ACSL5 or MEIKIN.
- 0.0095785 prot_O60488 [extracellular] + pmet_HMR_0192_REV [cytosol] => AMP [cytosol] + PPi [cytosol] + tridecanoyl-CoA [cytosol]. (reversible) (No1), encoded by ACSL4.
- 0.0095785 prot_Q96GR2 [extracellular] + pmet_HMR_0192_REV [cytosol] => AMP [cytosol] + PPi [cytosol] + tridecanoyl-CoA [cytosol]. (reversible) (No2), encoded by ACSBG1.
- 0.0095785 prot_O95573 [extracellular] + pmet_HMR_0192_REV [cytosol] => AMP [cytosol] + PPi [cytosol] + tridecanoyl-CoA [cytosol]. (reversible) (No3), encoded by ACSL3.
- 0.0095785 prot_Q5FVE4 [extracellular] + pmet_HMR_0192_REV [cytosol] => AMP [cytosol] + PPi [cytosol] + tridecanoyl-CoA [cytosol]. (reversible) (No4), encoded by ACSBG2.
- 0.0095785 prot_O14975 [extracellular] + pmet_HMR_0192_REV [cytosol] => AMP [cytosol] + PPi [cytosol] + tridecanoyl-CoA [cytosol]. (reversible) (No5), encoded by SLC27A2.
- 0.0095785 prot_P33121 [extracellular] + pmet_HMR_0192_REV [cytosol] => AMP [cytosol] + PPi [cytosol] + tridecanoyl-CoA [cytosol]. (reversible) (No6), encoded by ACSL1.
- 0.0095785 prot_Q9UKU0 [extracellular] + pmet_HMR_0192_REV [cytosol] => AMP [cytosol] + PPi [cytosol] + tridecanoyl-CoA [cytosol]. (reversible) (No7), encoded by ACSL6.
- 0.0095785 prot_Q9ULC5 [extracellular] + pmet_HMR_0192_REV [cytosol] => AMP [cytosol] + PPi [cytosol] + tridecanoyl-CoA [cytosol]. (reversible) (No8), encoded by ACSL5.
- 0.0095785 prot_A0A087WXM9 [extracellular] + pmet_HMR_0192_REV [cytosol] => AMP [cytosol] + PPi [cytosol] + tridecanoyl-CoA [cytosol]. (reversible) (No9), encoded by MEIKIN.
- 0.00023148 prot_Q96GR2 [extracellular] + pmet_HMR_0192 [cytosol] => ATP [cytosol] + CoA [cytosol] + tridecylic acid [cytosol]. (No2), encoded by ACSBG1.
- 0.00023148 prot_O95573 [extracellular] + pmet_HMR_0192 [cytosol] => ATP [cytosol] + CoA [cytosol] + tridecylic acid [cytosol]. (No3), encoded by ACSL3.
- 0.00023148 prot_Q5FVE4 [extracellular] + pmet_HMR_0192 [cytosol] => ATP [cytosol] + CoA [cytosol] + tridecylic acid [cytosol]. (No4), encoded by ACSBG2.
- 0.00023148 prot_O14975 [extracellular] + pmet_HMR_0192 [cytosol] => ATP [cytosol] + CoA [cytosol] + tridecylic acid [cytosol]. (No5), encoded by SLC27A2.
- 0.00023148 prot_P33121 [extracellular] + pmet_HMR_0192 [cytosol] => ATP [cytosol] + CoA [cytosol] + tridecylic acid [cytosol]. (No6), encoded by ACSL1.
- 0.00023148 prot_Q9UKU0 [extracellular] + pmet_HMR_0192 [cytosol] => ATP [cytosol] + CoA [cytosol] + tridecylic acid [cytosol]. (No7), encoded by ACSL6.
- 0.00023148 prot_Q9ULC5 [extracellular] + pmet_HMR_0192 [cytosol] => ATP [cytosol] + CoA [cytosol] + tridecylic acid [cytosol]. (No8), encoded by ACSL5.
- 0.00023148 prot_A0A087WXM9 [extracellular] + pmet_HMR_0192 [cytosol] => ATP [cytosol] + CoA [cytosol] + tridecylic acid [cytosol]. (No9), encoded by MEIKIN.
- AMP + myristoyl-CoA + PPi => pmet_HMR_0196 in the cytosol. (arm), encoded by ACSL4 or ACSBG1 or ACSL3 or ACSBG2 or SLC27A2 or ACSL1 or ACSL6 or ACSL5 or MEIKIN.
- 0.00023148 prot_O60488 [extracellular] + pmet_HMR_0196 [cytosol] => ATP [cytosol] + CoA [cytosol] + myristic acid [cytosol]. (No1), encoded by ACSL4.
- ATP + CoA + myristic acid => pmet_HMR_0196_REV in the cytosol. (reversible) (arm), encoded by ACSL4 or ACSBG1 or ACSL3 or ACSBG2 or SLC27A2 or ACSL1 or ACSL6 or ACSL5 or MEIKIN.
- 0.0095785 prot_O60488 [extracellular] + pmet_HMR_0196_REV [cytosol] => AMP [cytosol] + myristoyl-CoA [cytosol] + PPi [cytosol]. (reversible) (No1), encoded by ACSL4.
- 0.0095785 prot_Q96GR2 [extracellular] + pmet_HMR_0196_REV [cytosol] => AMP [cytosol] + myristoyl-CoA [cytosol] + PPi [cytosol]. (reversible) (No2), encoded by ACSBG1.
- 0.0095785 prot_O95573 [extracellular] + pmet_HMR_0196_REV [cytosol] => AMP [cytosol] + myristoyl-CoA [cytosol] + PPi [cytosol]. (reversible) (No3), encoded by ACSL3.
- 0.0095785 prot_Q5FVE4 [extracellular] + pmet_HMR_0196_REV [cytosol] => AMP [cytosol] + myristoyl-CoA [cytosol] + PPi [cytosol]. (reversible) (No4), encoded by ACSBG2.
- 0.0095785 prot_O14975 [extracellular] + pmet_HMR_0196_REV [cytosol] => AMP [cytosol] + myristoyl-CoA [cytosol] + PPi [cytosol]. (reversible) (No5), encoded by SLC27A2.
- 0.0095785 prot_P33121 [extracellular] + pmet_HMR_0196_REV [cytosol] => AMP [cytosol] + myristoyl-CoA [cytosol] + PPi [cytosol]. (reversible) (No6), encoded by ACSL1.
- 0.0095785 prot_Q9UKU0 [extracellular] + pmet_HMR_0196_REV [cytosol] => AMP [cytosol] + myristoyl-CoA [cytosol] + PPi [cytosol]. (reversible) (No7), encoded by ACSL6.
- 0.0095785 prot_Q9ULC5 [extracellular] + pmet_HMR_0196_REV [cytosol] => AMP [cytosol] + myristoyl-CoA [cytosol] + PPi [cytosol]. (reversible) (No8), encoded by ACSL5.
- 0.0095785 prot_A0A087WXM9 [extracellular] + pmet_HMR_0196_REV [cytosol] => AMP [cytosol] + myristoyl-CoA [cytosol] + PPi [cytosol]. (reversible) (No9), encoded by MEIKIN.
- 0.00023148 prot_Q96GR2 [extracellular] + pmet_HMR_0196 [cytosol] => ATP [cytosol] + CoA [cytosol] + myristic acid [cytosol]. (No2), encoded by ACSBG1.
- 0.00023148 prot_O95573 [extracellular] + pmet_HMR_0196 [cytosol] => ATP [cytosol] + CoA [cytosol] + myristic acid [cytosol]. (No3), encoded by ACSL3.
- 0.00023148 prot_Q5FVE4 [extracellular] + pmet_HMR_0196 [cytosol] => ATP [cytosol] + CoA [cytosol] + myristic acid [cytosol]. (No4), encoded by ACSBG2.
- 0.00023148 prot_O14975 [extracellular] + pmet_HMR_0196 [cytosol] => ATP [cytosol] + CoA [cytosol] + myristic acid [cytosol]. (No5), encoded by SLC27A2.
- 0.00023148 prot_P33121 [extracellular] + pmet_HMR_0196 [cytosol] => ATP [cytosol] + CoA [cytosol] + myristic acid [cytosol]. (No6), encoded by ACSL1.
- 0.00023148 prot_Q9UKU0 [extracellular] + pmet_HMR_0196 [cytosol] => ATP [cytosol] + CoA [cytosol] + myristic acid [cytosol]. (No7), encoded by ACSL6.
- 0.00023148 prot_Q9ULC5 [extracellular] + pmet_HMR_0196 [cytosol] => ATP [cytosol] + CoA [cytosol] + myristic acid [cytosol]. (No8), encoded by ACSL5.
- 0.00023148 prot_A0A087WXM9 [extracellular] + pmet_HMR_0196 [cytosol] => ATP [cytosol] + CoA [cytosol] + myristic acid [cytosol]. (No9), encoded by MEIKIN.
- (9E)-tetradecenoic acid + ATP + CoA => pmet_HMR_0200 in the cytosol. (arm), encoded by ACSL4 or ACSBG1 or ACSL3 or ACSBG2 or SLC27A2 or ACSL1 or ACSL6 or ACSL5 or MEIKIN.
- 0.0095785 prot_O60488 [extracellular] + pmet_HMR_0200 [cytosol] => (9E)-tetradecenoyl-CoA [cytosol] + AMP [cytosol] + PPi [cytosol]. (No1), encoded by ACSL4.
- (9E)-tetradecenoyl-CoA + AMP + PPi => pmet_HMR_0200_REV in the cytosol. (reversible) (arm), encoded by ACSL4 or ACSBG1 or ACSL3 or ACSBG2 or SLC27A2 or ACSL1 or ACSL6 or ACSL5 or MEIKIN.
- 0.00023148 prot_O60488 [extracellular] + pmet_HMR_0200_REV [cytosol] => (9E)-tetradecenoic acid [cytosol] + ATP [cytosol] + CoA [cytosol]. (reversible) (No1), encoded by ACSL4.
- 0.00023148 prot_Q96GR2 [extracellular] + pmet_HMR_0200_REV [cytosol] => (9E)-tetradecenoic acid [cytosol] + ATP [cytosol] + CoA [cytosol]. (reversible) (No2), encoded by ACSBG1.
- 0.00023148 prot_O95573 [extracellular] + pmet_HMR_0200_REV [cytosol] => (9E)-tetradecenoic acid [cytosol] + ATP [cytosol] + CoA [cytosol]. (reversible) (No3), encoded by ACSL3.
- 0.00023148 prot_Q5FVE4 [extracellular] + pmet_HMR_0200_REV [cytosol] => (9E)-tetradecenoic acid [cytosol] + ATP [cytosol] + CoA [cytosol]. (reversible) (No4), encoded by ACSBG2.
- 0.00023148 prot_O14975 [extracellular] + pmet_HMR_0200_REV [cytosol] => (9E)-tetradecenoic acid [cytosol] + ATP [cytosol] + CoA [cytosol]. (reversible) (No5), encoded by SLC27A2.
- 0.00023148 prot_P33121 [extracellular] + pmet_HMR_0200_REV [cytosol] => (9E)-tetradecenoic acid [cytosol] + ATP [cytosol] + CoA [cytosol]. (reversible) (No6), encoded by ACSL1.
- 0.00023148 prot_Q9UKU0 [extracellular] + pmet_HMR_0200_REV [cytosol] => (9E)-tetradecenoic acid [cytosol] + ATP [cytosol] + CoA [cytosol]. (reversible) (No7), encoded by ACSL6.
- 0.00023148 prot_Q9ULC5 [extracellular] + pmet_HMR_0200_REV [cytosol] => (9E)-tetradecenoic acid [cytosol] + ATP [cytosol] + CoA [cytosol]. (reversible) (No8), encoded by ACSL5.
- 0.00023148 prot_A0A087WXM9 [extracellular] + pmet_HMR_0200_REV [cytosol] => (9E)-tetradecenoic acid [cytosol] + ATP [cytosol] + CoA [cytosol]. (reversible) (No9), encoded by MEIKIN.
- 0.0095785 prot_Q96GR2 [extracellular] + pmet_HMR_0200 [cytosol] => (9E)-tetradecenoyl-CoA [cytosol] + AMP [cytosol] + PPi [cytosol]. (No2), encoded by ACSBG1.
- 0.0095785 prot_O95573 [extracellular] + pmet_HMR_0200 [cytosol] => (9E)-tetradecenoyl-CoA [cytosol] + AMP [cytosol] + PPi [cytosol]. (No3), encoded by ACSL3.
- 0.0095785 prot_Q5FVE4 [extracellular] + pmet_HMR_0200 [cytosol] => (9E)-tetradecenoyl-CoA [cytosol] + AMP [cytosol] + PPi [cytosol]. (No4), encoded by ACSBG2.
- 0.0095785 prot_O14975 [extracellular] + pmet_HMR_0200 [cytosol] => (9E)-tetradecenoyl-CoA [cytosol] + AMP [cytosol] + PPi [cytosol]. (No5), encoded by SLC27A2.
- 0.0095785 prot_P33121 [extracellular] + pmet_HMR_0200 [cytosol] => (9E)-tetradecenoyl-CoA [cytosol] + AMP [cytosol] + PPi [cytosol]. (No6), encoded by ACSL1.
- 0.0095785 prot_Q9UKU0 [extracellular] + pmet_HMR_0200 [cytosol] => (9E)-tetradecenoyl-CoA [cytosol] + AMP [cytosol] + PPi [cytosol]. (No7), encoded by ACSL6.
- 0.0095785 prot_Q9ULC5 [extracellular] + pmet_HMR_0200 [cytosol] => (9E)-tetradecenoyl-CoA [cytosol] + AMP [cytosol] + PPi [cytosol]. (No8), encoded by ACSL5.
- 0.0095785 prot_A0A087WXM9 [extracellular] + pmet_HMR_0200 [cytosol] => (9E)-tetradecenoyl-CoA [cytosol] + AMP [cytosol] + PPi [cytosol]. (No9), encoded by MEIKIN.
- (7Z)-tetradecenoic acid + ATP + CoA => pmet_HMR_0204 in the cytosol. (arm), encoded by ACSL4 or ACSBG1 or ACSL3 or ACSBG2 or SLC27A2 or ACSL1 or ACSL6 or ACSL5 or MEIKIN.
- 0.0095785 prot_O60488 [extracellular] + pmet_HMR_0204 [cytosol] => (7Z)-tetradecenoyl-CoA [cytosol] + AMP [cytosol] + PPi [cytosol]. (No1), encoded by ACSL4.
- (7Z)-tetradecenoyl-CoA + AMP + PPi => pmet_HMR_0204_REV in the cytosol. (reversible) (arm), encoded by ACSL4 or ACSBG1 or ACSL3 or ACSBG2 or SLC27A2 or ACSL1 or ACSL6 or ACSL5 or MEIKIN.
- 0.00023148 prot_O60488 [extracellular] + pmet_HMR_0204_REV [cytosol] => (7Z)-tetradecenoic acid [cytosol] + ATP [cytosol] + CoA [cytosol]. (reversible) (No1), encoded by ACSL4.
- 0.00023148 prot_Q96GR2 [extracellular] + pmet_HMR_0204_REV [cytosol] => (7Z)-tetradecenoic acid [cytosol] + ATP [cytosol] + CoA [cytosol]. (reversible) (No2), encoded by ACSBG1.
- 0.00023148 prot_O95573 [extracellular] + pmet_HMR_0204_REV [cytosol] => (7Z)-tetradecenoic acid [cytosol] + ATP [cytosol] + CoA [cytosol]. (reversible) (No3), encoded by ACSL3.
- 0.00023148 prot_Q5FVE4 [extracellular] + pmet_HMR_0204_REV [cytosol] => (7Z)-tetradecenoic acid [cytosol] + ATP [cytosol] + CoA [cytosol]. (reversible) (No4), encoded by ACSBG2.
- 0.00023148 prot_O14975 [extracellular] + pmet_HMR_0204_REV [cytosol] => (7Z)-tetradecenoic acid [cytosol] + ATP [cytosol] + CoA [cytosol]. (reversible) (No5), encoded by SLC27A2.
- 0.00023148 prot_P33121 [extracellular] + pmet_HMR_0204_REV [cytosol] => (7Z)-tetradecenoic acid [cytosol] + ATP [cytosol] + CoA [cytosol]. (reversible) (No6), encoded by ACSL1.
- 0.00023148 prot_Q9UKU0 [extracellular] + pmet_HMR_0204_REV [cytosol] => (7Z)-tetradecenoic acid [cytosol] + ATP [cytosol] + CoA [cytosol]. (reversible) (No7), encoded by ACSL6.
- 0.00023148 prot_Q9ULC5 [extracellular] + pmet_HMR_0204_REV [cytosol] => (7Z)-tetradecenoic acid [cytosol] + ATP [cytosol] + CoA [cytosol]. (reversible) (No8), encoded by ACSL5.
- 0.00023148 prot_A0A087WXM9 [extracellular] + pmet_HMR_0204_REV [cytosol] => (7Z)-tetradecenoic acid [cytosol] + ATP [cytosol] + CoA [cytosol]. (reversible) (No9), encoded by MEIKIN.
- 0.0095785 prot_Q96GR2 [extracellular] + pmet_HMR_0204 [cytosol] => (7Z)-tetradecenoyl-CoA [cytosol] + AMP [cytosol] + PPi [cytosol]. (No2), encoded by ACSBG1.
- 0.0095785 prot_O95573 [extracellular] + pmet_HMR_0204 [cytosol] => (7Z)-tetradecenoyl-CoA [cytosol] + AMP [cytosol] + PPi [cytosol]. (No3), encoded by ACSL3.
- 0.0095785 prot_Q5FVE4 [extracellular] + pmet_HMR_0204 [cytosol] => (7Z)-tetradecenoyl-CoA [cytosol] + AMP [cytosol] + PPi [cytosol]. (No4), encoded by ACSBG2.
- 0.0095785 prot_O14975 [extracellular] + pmet_HMR_0204 [cytosol] => (7Z)-tetradecenoyl-CoA [cytosol] + AMP [cytosol] + PPi [cytosol]. (No5), encoded by SLC27A2.
- 0.0095785 prot_P33121 [extracellular] + pmet_HMR_0204 [cytosol] => (7Z)-tetradecenoyl-CoA [cytosol] + AMP [cytosol] + PPi [cytosol]. (No6), encoded by ACSL1.
- 0.0095785 prot_Q9UKU0 [extracellular] + pmet_HMR_0204 [cytosol] => (7Z)-tetradecenoyl-CoA [cytosol] + AMP [cytosol] + PPi [cytosol]. (No7), encoded by ACSL6.
- 0.0095785 prot_Q9ULC5 [extracellular] + pmet_HMR_0204 [cytosol] => (7Z)-tetradecenoyl-CoA [cytosol] + AMP [cytosol] + PPi [cytosol]. (No8), encoded by ACSL5.
- 0.0095785 prot_A0A087WXM9 [extracellular] + pmet_HMR_0204 [cytosol] => (7Z)-tetradecenoyl-CoA [cytosol] + AMP [cytosol] + PPi [cytosol]. (No9), encoded by MEIKIN.
- 5-tetradecenoyl-CoA + AMP + PPi => pmet_HMR_0209 in the cytosol. (arm), encoded by ACSL4 or ACSBG1 or ACSL3 or ACSBG2 or SLC27A2 or ACSL1 or ACSL6 or ACSL5 or MEIKIN.
- 0.00023148 prot_O60488 [extracellular] + pmet_HMR_0209 [cytosol] => ATP [cytosol] + CoA [cytosol] + physeteric acid [cytosol]. (No1), encoded by ACSL4.
- ATP + CoA + physeteric acid => pmet_HMR_0209_REV in the cytosol. (reversible) (arm), encoded by ACSL4 or ACSBG1 or ACSL3 or ACSBG2 or SLC27A2 or ACSL1 or ACSL6 or ACSL5 or MEIKIN.